One subsystem of Path2Models BMID000000141572, a genome-scale metabolic model of Parvularcula bermudensis (strain ATCC BAA-594 / HTCC2503 / KCTC 12087): 18 reactions and 27 genes.
The model assigns no subsystems; reactions are grouped by the KEGG pathway of their KEGG reaction, so a group may be only a fragment of its pathway. Arrows are two-way because the pipeline did not curate directions.

1. L-ornithine carboxy-lyase (putrescine-forming), EC 4.1.1.17
   H(+) + L-ornithinium(1+) <=> putrescine + CO(2)  (intracellular)
   Genes: PB2503_08174 or MetaCyc_GI0G_1537_MONOMER

2. Isocitrate:NADP+ oxidoreductase (decarboxylating), EC 1.1.1.42
   CO(2) + 2-oxoglutarate + NADPH <=> NADP(+) + isocitrate(3-)  (intracellular)
   Genes: PB2503_11134

3. glutathione:NADP+ oxidoreductase, EC 1.6.4.2, 1.8.1.7
   H(+) + glutathione disulfide(2-) + NADPH <=> NADP(+) + 2 glutathione  (intracellular)
   Genes: PB2503_08544 or PB2503_12394 or MetaCyc_GI0G_1612_MONOMER

4. glutathione:hydrogen-peroxide oxidoreductase, EC 1.11.1.9
   hydrogen peroxide + 2 glutathione <=> glutathione disulfide(2-) + 2 H2O  (intracellular)
   Genes: PB2503_01222 or MetaCyc_GI0G_148_MONOMER

5. glutathione:lipid-hydroperoxide oxidoreductase, EC 1.11.1.12
   lipid + glutathione disulfide(2-) + 2 H2O <=> alkyl hydroperoxide + 2 glutathione  (intracellular)
   Genes: MetaCyc_GI0G_148_MONOMER

6. gamma-L-glutamyl-L-cysteine:glycine ligase (ADP-forming), EC 6.3.2.3
   H(+) + glutathione + ADP + phosphate <=> glycine + ATP + L-gamma-glutamyl-L-cysteinate(1-)  (intracellular)
   Genes: PB2503_05477 or MetaCyc_GI0G_1005_MONOMER or MetaCyc_GI0G_1006_MONOMER

7. L-glutamate:L-cysteine gamma-ligase (ADP-forming), EC 6.3.2.2
   H(+) + L-gamma-glutamyl-L-cysteinate(1-) + ADP + phosphate <=> ATP + L-cysteine zwitterion + L-glutamate  (intracellular)
   Genes: PB2503_11164 or MetaCyc_GI0G_2136_MONOMER

8. L-cysteinylglycine dipeptidase, EC 3.4.11.1, 3.4.11.2, 3.4.11.23, 3.4.13.-, 3.4.13.18, 3.4.13.3
   H2O + L-cysteinylglycine <=> glycine + L-cysteine zwitterion  (intracellular)
   Genes: PB2503_05407 or PB2503_08984 or MetaCyc_GI0G_1699_MONOMER

9. R04951, EC 3.4.11.1, 3.4.11.2, 3.4.11.23, 3.4.13.-
   H2O + R-S-Cysteinylglycine <=> S-alkyl-L-cysteine + glycine  (intracellular)
   Genes: PB2503_05407 or PB2503_08984

10. (5-Glutamyl)-peptide:amino-acid 5-glutamyltransferase, EC 2.3.2.2
   H2O + R-S-Glutathione <=> H(+) + R-S-Cysteinylglycine + L-glutamate  (intracellular)
   Genes: PB2503_07999 or PB2503_11509

11. glutathione gamma-glutamylaminopeptidase, EC 2.3.2.2, 3.4.11.4, 3.4.19.13
   H2O + glutathione <=> L-cysteinylglycine + L-glutamate  (intracellular)
   Genes: PB2503_07999 or PB2503_11509

12. glutathione:L-amino-acid 5-glutamyltransferase, EC 2.3.2.2
   H(+) + an L-amino acid + glutathione <=> 5-L-glutamyl amino acid + L-cysteinylglycine  (intracellular)
   Genes: PB2503_07999 or PB2503_11509 or MetaCyc_GI0G_1502_MONOMER or MetaCyc_GI0G_2207_MONOMER

13. (5-L-Glutamyl)-L-amino-acid 5-glutamyltransferase (cyclizing), EC 2.3.2.4
   H(+) + an L-amino acid + 5-oxo-L-prolinate <=> 5-L-glutamyl amino acid  (intracellular)

14. 5-oxo-L-proline amidohydrolase (ATP-hydrolysing), EC 3.5.2.9
   2 H2O + ATP + 5-oxo-L-prolinate <=> H(+) + ADP + L-glutamate + phosphate  (intracellular)

15. RX:glutathione R-transferase, EC 2.5.1.18
   hexyl group + R-S-Glutathione <=> glutathione + RX  (intracellular)
   Genes: PB2503_01237 or PB2503_08289 or PB2503_08529 or PB2503_10244 or PB2503_11489

16. S-adenosylmethioninamine:putrescine 3-aminopropyltransferase, EC 2.5.1.16
   H(+) + spermidine(3+) + 5'-S-methyl-5'-thioadenosine <=> putrescine + S-adenosylmethioninaminium  (intracellular)
   Genes: PB2503_08184 or MetaCyc_GI0G_1539_MONOMER

17. S-adenosylmethioninamine:spermidine 3-aminopropyltransferase, EC 2.5.1.16, 2.5.1.22
   H(+) + 5'-S-methyl-5'-thioadenosine + spermine(4+) <=> spermidine(3+) + S-adenosylmethioninaminium  (intracellular)
   Genes: PB2503_08184 or MetaCyc_GI0G_1539_MONOMER

18. S-adenosylmethioninamine:cadaverine 3-aminopropyltransferase, EC 2.5.1.16
   H(+) + 5'-S-methyl-5'-thioadenosine + aminopropylcadaverine <=> S-adenosylmethioninaminium + cadaverine  (intracellular)
   Genes: PB2503_08184

Subsystem: Glutathione metabolism